One subsystem of Parabacteroides_distasonis (ChildrenGutMicrobialGEMs), a genome-scale metabolic model of Parabacteroides distasonis: 3 reactions.

reaction | equation | compartment | EC | gene rule | PMID
D-Fructose-1,6-bisphosphate D-glyceraldehyde-3-phosphate-lyase | D-fructose-1,6-bisphosphate ⇌ Glycerone-phosphate + Glyceraldehyde3-phosphate | cytosol | 4.1.2.13 | - | -
ATP:D-fructose-6-phosphate 1-phosphotransferase | ATP + D-fructose-6-phosphate ⇌ ADP + D-fructose-1,6-bisphosphate | cytosol | 2.7.1.11 | - | -
D-Fructose-1,6-bisphosphate 1-phosphohydrolase | H2O + D-fructose-1,6-bisphosphate → H+ + Phosphate + D-fructose-6-phosphate | cytosol | 3.1.3.11 | - | -

Subsystem: Methane metabolism